One subsystem of Lactobacillus reuteri strain KLR4001 (Tjmoutinho/Lactobacillus), a genome-scale metabolic model of Limosilactobacillus reuteri: 3 reactions and 2 genes.
The model file names no subsystems; reactions are grouped by the subsystem or pathway that their identifiers have in BiGG, VMH, KEGG or MetaCyc, so a group may be only a fragment of its pathway.

reaction | equation | compartment | EC | gene rule | PMID
2-Hydroxy-6-oxo-7-methylocta-2,4-dienoate acylhydrolase | H2O + 2-Hydroxy-6-oxo-7-methylocta-2,4-dienoate <=> H+ + Oxopent-4-enoate + Isobutyrate | cytosol | 3.7.1.- | 1598_._303_._peg_._1179 | -
2-hydroxymuconic semi-aldehyde (m-xylene) | Acetate + H+ + Oxopent-4-enoate <=> H2O + 2-Hydroxy-6-oxo-hept-2,4-dienoate | cytosol | 3.7.1.- | 1598_._303_._peg_._1179 | -
propanal:NAD+ oxidoreductase (CoA-acylating) | NAD + CoA + Propanal <=> NADH + H+ + Propionyl-CoA | cytosol | 1.2.1.-, 1.2.1.87 | 1598_._303_._peg_._1198 | -

Subsystem: Xylene degradation